One subsystem of Path2Models BMID000000141052, a genome-scale metabolic model of Escherichia coli (strain ATCC 55124 / KO11): 1 reaction and 1 gene.
The model assigns no subsystems; reactions are grouped by the KEGG pathway of their KEGG reaction, so a group may be only a fragment of its pathway. Arrows are two-way because the pipeline did not curate directions.

1. Phosphatidylcholine 2-acylhydrolase, EC 3.1.1.4
   linoleate + 1-acylglycerophosphocholine ⇌ a 1,2-diacyl-sn-glycero-3-phosphocholine + H2O  (intracellular)
   Genes: EKO11_4536

Subsystem: Linoleic acid metabolism